Phenylalanine, tyrosine and tryptophan biosynthesis in an organism or community that the file does not name
Subsystem of SRR9206456.asm1 (Gibbons-Lab/2021_microbiome_course_data), a genome-scale metabolic model of an organism or community that the file does not name. It holds 3 reactions and 2 genes.
The model file names no subsystems; reactions are grouped by the subsystem or pathway that their identifiers have in BiGG, VMH, KEGG or MetaCyc, so a group may be only a fragment of its pathway.

- L-Arogenate + NAD+ → CO2 + H+ + NADH + L-Tyrosine in the cytosol. ARNO, encoded by k141_38_11.
- NADP+ + Quinate ⇌ 3-Dehydroquinate + H+ + NADPH in the cytosol. Quinate dehydrogenase  NADP, encoded by k141_84_40.
- Chorismate + Ammonium → Anthranilate + H2O + H+ + Pyruvate in the cytosol. Anthranilate synthase 2 (EC 4.1.3.27), no gene assigned.

Genes: k141_38_11, k141_84_40